blankName (saracardoso/Metabolic_Models): N-glycan metabolism
Organism: Homo sapiens
84 reactions and 69 genes.

1. MAR07274, EC 2.4.1.258
   dolichyl-phosphate-D-mannose + G00006 => dolichyl-phosphate + G10595 + H+  (endoplasmic reticulum)
   Genes: ALG3

2. MAR07261, EC 2.4.1.256
   dolichyl-phosphate + H2O => dolichol + Pi  (endoplasmic reticulum)
   Genes: ALG10

3. Dolichol Diffusion, Human (Uterus) (MAR00333), EC 3.6.1.43
   dolichol [endoplasmic reticulum] => dolichol [cytosol] Closed in the default model.

4. MAR07263, EC 2.7.1.108
   CTP + dolichol => CDP + dolichyl-phosphate + H+  (cytosol)
   Genes: DOLK

5. MAR07264, EC 2.7.8.15
   dolichyl-phosphate + UDP-N-acetylglucosamine => N-acetyl-D-glucosaminyldiphosphodolichol + UMP  (cytosol)
   Genes: DPAGT1

6. MAR07265, EC 2.4.1.141
   N-acetyl-D-glucosaminyldiphosphodolichol + UDP-N-acetylglucosamine => H+ + N,N-chitobiosyldiphosphodolichol + UDP  (cytosol)
   Genes: ALG13 or ALG14

7. MAR07266, EC 2.4.1.142
   GDP-mannose + N,N-chitobiosyldiphosphodolichol => beta-D-mannosyldiacetylchitobiosyldiphosphodolichol + GDP + H+  (cytosol)
   Genes: ALG1

8. MAR07267, EC 2.4.1.132
   beta-D-mannosyldiacetylchitobiosyldiphosphodolichol + GDP-mannose => alpha-D-mannosyl-beta-D-mannosyl-diacetylchitobiosyldiphosphodolichol + GDP + H+  (cytosol)
   Genes: ALG2

9. MAR07268, EC 2.4.1.257
   alpha-D-mannosyl-beta-D-mannosyl-diacetylchitobiosyldiphosphodolichol + GDP-mannose => G00005 + GDP + H+  (cytosol)
   Genes: ALG2

10. MAR07269, EC 2.4.1.131
   G00005 + GDP-mannose => G10526 + GDP + H+  (cytosol)
   Genes: ALG11

11. MAR07270, EC 2.4.1.131
   G10526 + GDP-mannose => G00006 + GDP + H+  (cytosol)
   Genes: ALG11

12. MAR07271, EC 2.4.1.83
   dolichyl-phosphate + GDP-mannose => dolichyl-phosphate-D-mannose + GDP  (cytosol)
   Genes: (DPM1 and DPM2 and DPM3) or ALG12

13. UDPglucose:Dolichyl-Phosphate Beta-D-Glucosyltransferase (Liver) (MAR01818), EC 2.4.1.117
   dolichyl-phosphate + UDP-glucose => UDP + dolichyl-D-glucosyl-phosphate  (cytosol)
   Genes: ALG5
   Evidence: PMID 8280060

14. Dolichyl Beta-D-Glucosyl Phosphate Flippase (Liver) (MAR00316)
   dolichyl-D-glucosyl-phosphate [cytosol] => dolichyl-D-glucosyl-phosphate [endoplasmic reticulum]
   Evidence: PMID 12137737

15. MAR07279, EC 2.4.1.267
   dolichyl-D-glucosyl-phosphate + G00007 => dolichyl-phosphate + G10598 + H+  (endoplasmic reticulum)
   Genes: ALG6

16. MAR07278, EC 2.4.1.117
   dolichyl-phosphate + UDP-glucose => dolichyl-D-glucosyl-phosphate + UDP  (endoplasmic reticulum)
   Genes: ALG5

17. MAR07280, EC 2.4.1.265
   dolichyl-D-glucosyl-phosphate + G10598 => dolichyl-phosphate + G10599 + H+  (endoplasmic reticulum)
   Genes: ALG8

18. MAR07281, EC 2.4.1.256
   dolichyl-D-glucosyl-phosphate + G10599 => (Glc)3 (GlcNAc)2 (Man)9 (PP-Dol)1 + dolichyl-phosphate + H+  (endoplasmic reticulum)
   Genes: ALG10 or ALG10B or ALG8

19. MAR07285, EC 2.4.99.18
   (Glc)3 (GlcNAc)2 (Man)9 (PP-Dol)1 + [protein]-L-asparagine => (alpha-D-Glucosyl)3-(alpha-D-mannosyl)8-beta-D-mannosyl-diacetylchitobiosyl-L-asparagine (protein) + dolichyl-diphosphate + H+  (endoplasmic reticulum)
   Genes: (RPN2 and DAD1 and STT3A and RPN1 and DDOST) or (TUSC3 and RPN2 and DAD1 and STT3B and RPN1 and DDOST)

20. MAR07286, EC 3.2.1.106
   (alpha-D-Glucosyl)3-(alpha-D-mannosyl)8-beta-D-mannosyl-diacetylchitobiosyl-L-asparagine (protein) + H2O => (alpha-D-Glucosyl)2-(alpha-D-mannosyl)8-beta-D-mannosyl-diacetylchitobiosyl-L-asparagine (protein) + glucose  (endoplasmic reticulum)
   Genes: MOGS

21. MAR07287, EC 3.2.1.84
   (alpha-D-Glucosyl)2-(alpha-D-mannosyl)8-beta-D-mannosyl-diacetylchitobiosyl-L-asparagine (protein) + H2O => (alpha-D-Glucosyl)-(alpha-D-mannosyl)8-beta-D-mannosyl-diacetylchitobiosyl-L-asparagine (protein) + glucose  (endoplasmic reticulum)
   Genes: GANAB

22. MAR07288
   (alpha-D-Glucosyl)-(alpha-D-mannosyl)8-beta-D-mannosyl-diacetylchitobiosyl-L-asparagine (protein) + H2O => glucosyl-(alpha-D-mannosyl)7-beta-D-mannosyl-diacetylchitobiosyl-L-asparagine, isoform C (protein) + mannose  (endoplasmic reticulum)

23. MAR07291, EC 3.2.1.113
   glucosyl-(alpha-D-mannosyl)7-beta-D-mannosyl-diacetylchitobiosyl-L-asparagine, isoform C (protein) + H2O => glucosyl-(alpha-D-mannosyl)6-beta-D-mannosyl-diacetylchitobiosyl-L-asparagine (protein) + mannose  (endoplasmic reticulum)
   Genes: MAN1A1 or MAN1C1 or MAN1B1 or MAN1A2

24. MAR07289, EC 3.2.1.113
   (alpha-D-Glucosyl)-(alpha-D-mannosyl)8-beta-D-mannosyl-diacetylchitobiosyl-L-asparagine (protein) + H2O => glucosyl-(alpha-D-mannosyl)7-beta-D-mannosyl-diacetylchitobiosyl-L-asparagine, isoform B (protein) + mannose  (endoplasmic reticulum)
   Genes: MAN1A1 or MAN1C1 or MAN1B1 or MAN1A2

25. MAR07292
   glucosyl-(alpha-D-mannosyl)7-beta-D-mannosyl-diacetylchitobiosyl-L-asparagine, isoform B (protein) + H2O => glucosyl-(alpha-D-mannosyl)6-beta-D-mannosyl-diacetylchitobiosyl-L-asparagine (protein) + mannose  (endoplasmic reticulum) Closed in the default model.

26. MAR07290
   (alpha-D-Glucosyl)-(alpha-D-mannosyl)8-beta-D-mannosyl-diacetylchitobiosyl-L-asparagine (protein) + H2O => (alpha-D-mannosyl)8-beta-D-mannosyl-diacetylchitobiosyl-L-asparagine (protein) + glucose  (endoplasmic reticulum)

27. MAR07293, EC 3.2.1.113
   (alpha-D-mannosyl)8-beta-D-mannosyl-diacetylchitobiosyl-L-asparagine (protein) + H2O => (alpha-D-mannosyl)7-beta-D-mannosyl-diacetylchitobiosyl-L-asparagine, isoform B (protein) + mannose  (endoplasmic reticulum)
   Genes: MAN1A1 or MAN1C1 or MAN1B1 or MAN1A2

28. MAR08691
   dolichyl-diphosphate + H2O => dolichyl-phosphate + H+ + Pi  (endoplasmic reticulum)
   Genes: DOLPP1

29. MAR08692
   dolichyl-D-glucosyl-phosphate + H2O => dolichyl-phosphate + glucose + H+  (endoplasmic reticulum) Closed in the default model.

30. MAR07275, EC 2.4.1.259
   dolichyl-phosphate-D-mannose + G10595 => dolichyl-phosphate + G10596 + H+  (endoplasmic reticulum)
   Genes: (DPM1 and DPM2 and DPM3) or ALG9

31. MAR07276, EC 2.4.1.260
   dolichyl-phosphate-D-mannose + G10596 => dolichyl-phosphate + G10597 + H+  (endoplasmic reticulum)
   Genes: ALG12 or ALG3

32. MAR07277, EC 2.4.1.261
   dolichyl-phosphate-D-mannose + G10597 => dolichyl-phosphate + G00007 + H+  (endoplasmic reticulum)
   Genes: ALG9

33. MAR07301
   (alpha-D-Glucosyl)3-(alpha-D-mannosyl)8-beta-D-mannosyl-diacetylchitobiosyl-L-asparagine (protein) + 4 H2O => (alpha-D-mannosyl)7-beta-D-mannosyl-diacetylchitobiosyl-L-asparagine, isoform A (protein) + 3 glucose + mannose  (Golgi apparatus)

34. MAR07310, EC 3.2.1.113
   (alpha-D-mannosyl)7-beta-D-mannosyl-diacetylchitobiosyl-L-asparagine, isoform A (protein) + H2O => (alpha-D-mannosyl)6-beta-D-mannosyl-diacetylchitobiosyl-L-asparagine (protein) (A) + mannose  (Golgi apparatus)
   Genes: MAN1A1 or MAN1C1 or MAN1B1 or MAN1A2

35. MAR07315, EC 3.2.1.113
   (alpha-D-mannosyl)6-beta-D-mannosyl-diacetylchitobiosyl-L-asparagine (protein) (A) + H2O => (alpha-D-mannosyl)5-beta-D-mannosyl-diacetylchitobiosyl-L-asparagine (protein) (C) + mannose  (Golgi apparatus)
   Genes: MAN1A1 or MAN1C1 or MAN1B1 or MAN1A2

36. MAR07320, EC 3.2.1.113
   (alpha-D-mannosyl)5-beta-D-mannosyl-diacetylchitobiosyl-L-asparagine (protein) (C) + H2O => (alpha-D-mannosyl)4-beta-D-mannosyl-diacetylchitobiosyl-L-asparagine (protein) + mannose  (Golgi apparatus)
   Genes: MAN1A1 or MAN1C1 or MAN1B1 or MAN1A2

37. MAR07323, EC 2.4.1.101
   (alpha-D-mannosyl)4-beta-D-mannosyl-diacetylchitobiosyl-L-asparagine (protein) + UDP-N-acetylglucosamine => H+ + nm4masn + UDP  (Golgi apparatus)
   Genes: MGAT1

38. MAR07324, EC 3.2.1.114
   2 H2O + nm4masn => 2 mannose + nm2masn  (Golgi apparatus)
   Genes: MAN2A1 or MAN2A2

39. MAR07325, EC 2.4.1.143
   nm2masn + UDP-N-acetylglucosamine => H+ + n2m2masn + UDP  (Golgi apparatus)
   Genes: MGAT2

40. MAR07326, EC 2.4.1.144
   n2m2masn + UDP-N-acetylglucosamine => H+ + n2m2nmasn + UDP  (Golgi apparatus)
   Genes: MGAT3

41. MAR07327, EC 2.4.1.145
   n2m2masn + UDP-N-acetylglucosamine => G00020 + H+ + UDP  (Golgi apparatus)
   Genes: MGAT4A or MGAT4B or MGAT4C

42. MAR07328, EC 2.4.1.155
   G00020 + UDP-N-acetylglucosamine => G00021 + H+ + UDP  (Golgi apparatus)
   Genes: MGAT5

43. MAR07329, EC 2.4.1.201
   G00021 + UDP-N-acetylglucosamine => G00022 + H+ + UDP  (Golgi apparatus)
   Genes: MGAT4C
   Evidence: PMID 10570912

44. MAR07332, EC 2.4.1.68
   GDP-L-fucose + n2m2masn => fn2m2masn + GDP + H+  (Golgi apparatus)
   Genes: FUT8

45. MAR07333, EC 2.4.1.38
   fn2m2masn + 2 UDP-galactose => 2 H+ + l2fn2m2masn + 2 UDP  (Golgi apparatus)
   Genes: B4GALT1 or B4GALT2 or B4GALT5 or B4GALT3

46. MAR07334, EC 2.4.99.1
   2 CMP-N-acetylneuraminate + l2fn2m2masn => 2 CMP + 2 H+ + PA6  (Golgi apparatus)
   Genes: ST6GAL1 or ST6GAL2 Closed in the default model.

47. MAR08693, EC 2.4.1.145
   n2m2masn + UDP-N-acetylglucosamine => H+ + n3m2masn + UDP  (Golgi apparatus)
   Genes: MGAT4A or MGAT4B or MGAT4C

48. MAR08694, EC 2.4.1.155
   n3m2masn + UDP-N-acetylglucosamine => H+ + n4m2masn + UDP  (Golgi apparatus)
   Genes: MGAT5

49. MAR08695
   n4m2masn + UDP-N-acetylglucosamine => H+ + n5m2masn + UDP  (Golgi apparatus)

50. MAR07313, EC 3.2.1.113
   (alpha-D-mannosyl)7-beta-D-mannosyl-diacetylchitobiosyl-L-asparagine, isoform A (protein) + H2O => (alpha-D-mannosyl)6-beta-D-mannosyl-diacetylchitobiosyl-L-asparagine (protein) (C) + mannose  (Golgi apparatus)
   Genes: MAN1A1 or MAN1C1 or MAN1B1 or MAN1A2

51. MAR07319, EC 3.2.1.113
   (alpha-D-mannosyl)6-beta-D-mannosyl-diacetylchitobiosyl-L-asparagine (protein) (C) + H2O => (alpha-D-mannosyl)5-beta-D-mannosyl-diacetylchitobiosyl-L-asparagine (protein) (C) + mannose  (Golgi apparatus)
   Genes: MAN1A1 or MAN1C1 or MAN1B1 or MAN1A2

52. MAR07302
   (alpha-D-Glucosyl)2-(alpha-D-mannosyl)8-beta-D-mannosyl-diacetylchitobiosyl-L-asparagine (protein) + 3 H2O => (alpha-D-mannosyl)7-beta-D-mannosyl-diacetylchitobiosyl-L-asparagine, isoform A (protein) + 2 glucose + mannose  (Golgi apparatus) Closed in the default model.

53. MAR07303
   (alpha-D-Glucosyl)-(alpha-D-mannosyl)8-beta-D-mannosyl-diacetylchitobiosyl-L-asparagine (protein) + 2 H2O => (alpha-D-mannosyl)7-beta-D-mannosyl-diacetylchitobiosyl-L-asparagine, isoform A (protein) + glucose + mannose  (Golgi apparatus) Closed in the default model.

54. MAR07304
   glucosyl-(alpha-D-mannosyl)7-beta-D-mannosyl-diacetylchitobiosyl-L-asparagine, isoform C (protein) + 2 H2O => (alpha-D-mannosyl)6-beta-D-mannosyl-diacetylchitobiosyl-L-asparagine (protein) (C) + glucose + mannose  (Golgi apparatus) Closed in the default model.

55. MAR07305
   glucosyl-(alpha-D-mannosyl)7-beta-D-mannosyl-diacetylchitobiosyl-L-asparagine, isoform B (protein) + 2 H2O => (alpha-D-mannosyl)6-beta-D-mannosyl-diacetylchitobiosyl-L-asparagine (protein) (B2) + glucose + mannose  (Golgi apparatus)

56. MAR07317, EC 3.2.1.113
   (alpha-D-mannosyl)6-beta-D-mannosyl-diacetylchitobiosyl-L-asparagine (protein) (B2) + H2O => (alpha-D-mannosyl)5-beta-D-mannosyl-diacetylchitobiosyl-L-asparagine (protein) (B1) + mannose  (Golgi apparatus)
   Genes: MAN1A1 or MAN1C1 or MAN1B1 or MAN1A2

57. MAR07321, EC 3.2.1.113
   (alpha-D-mannosyl)5-beta-D-mannosyl-diacetylchitobiosyl-L-asparagine (protein) (B1) + H2O => (alpha-D-mannosyl)4-beta-D-mannosyl-diacetylchitobiosyl-L-asparagine (protein) + mannose  (Golgi apparatus)
   Genes: MAN1A1 or MAN1C1 or MAN1B1 or MAN1A2

58. MAR07318, EC 3.2.1.113
   (alpha-D-mannosyl)6-beta-D-mannosyl-diacetylchitobiosyl-L-asparagine (protein) (B2) + H2O => (alpha-D-mannosyl)5-beta-D-mannosyl-diacetylchitobiosyl-L-asparagine (protein) (B2) + mannose  (Golgi apparatus)
   Genes: MAN1A1 or MAN1C1 or MAN1B1 or MAN1A2

59. MAR07322, EC 3.2.1.113
   (alpha-D-mannosyl)5-beta-D-mannosyl-diacetylchitobiosyl-L-asparagine (protein) (B2) + H2O => (alpha-D-mannosyl)4-beta-D-mannosyl-diacetylchitobiosyl-L-asparagine (protein) + mannose  (Golgi apparatus)
   Genes: MAN1A1 or MAN1C1 or MAN1B1 or MAN1A2

60. MAR07306
   glucosyl-(alpha-D-mannosyl)6-beta-D-mannosyl-diacetylchitobiosyl-L-asparagine (protein) + 2 H2O => (alpha-D-mannosyl)5-beta-D-mannosyl-diacetylchitobiosyl-L-asparagine (protein) (B1) + glucose + mannose  (Golgi apparatus)

61. MAR07308, EC 3.2.1.113
   (alpha-D-mannosyl)8-beta-D-mannosyl-diacetylchitobiosyl-L-asparagine (protein) + H2O => (alpha-D-mannosyl)7-beta-D-mannosyl-diacetylchitobiosyl-L-asparagine, isoform A (protein) + mannose  (Golgi apparatus)
   Genes: MAN1A1 or MAN1C1 or MAN1B1 or MAN1A2

62. MAR07309, EC 3.2.1.113
   (alpha-D-mannosyl)8-beta-D-mannosyl-diacetylchitobiosyl-L-asparagine (protein) + H2O => (alpha-D-mannosyl)7-beta-D-mannosyl-diacetylchitobiosyl-L-asparagine, isoform C (protein) + mannose  (Golgi apparatus)
   Genes: MAN1A1 or MAN1C1 or MAN1B1 or MAN1A2

63. MAR07314, EC 3.2.1.113
   (alpha-D-mannosyl)7-beta-D-mannosyl-diacetylchitobiosyl-L-asparagine, isoform C (protein) + H2O => (alpha-D-mannosyl)6-beta-D-mannosyl-diacetylchitobiosyl-L-asparagine (protein) (C) + mannose  (Golgi apparatus)
   Genes: MAN1A1 or MAN1C1 or MAN1B1 or MAN1A2

64. MAR07311, EC 3.2.1.113
   (alpha-D-mannosyl)7-beta-D-mannosyl-diacetylchitobiosyl-L-asparagine, isoform B (protein) + H2O => (alpha-D-mannosyl)6-beta-D-mannosyl-diacetylchitobiosyl-L-asparagine (protein) (B1) + mannose  (Golgi apparatus)
   Genes: MAN1A1 or MAN1C1 or MAN1B1 or MAN1A2

65. MAR07316, EC 3.2.1.113
   (alpha-D-mannosyl)6-beta-D-mannosyl-diacetylchitobiosyl-L-asparagine (protein) (B1) + H2O => (alpha-D-mannosyl)5-beta-D-mannosyl-diacetylchitobiosyl-L-asparagine (protein) (B1) + mannose  (Golgi apparatus)
   Genes: MAN1A1 or MAN1C1 or MAN1B1 or MAN1A2

66. MAR07312, EC 3.2.1.113
   (alpha-D-mannosyl)7-beta-D-mannosyl-diacetylchitobiosyl-L-asparagine, isoform B (protein) + H2O => (alpha-D-mannosyl)6-beta-D-mannosyl-diacetylchitobiosyl-L-asparagine (protein) (B2) + mannose  (Golgi apparatus)
   Genes: MAN1A1 or MAN1C1 or MAN1B1 or MAN1A2

67. MAR07580, EC 3.2.1.51
   H2O + PA6 => 6-deoxy-L-galactose + de-Fuc form of PA6  (extracellular)
   Genes: FUCA2 or FUCA1

68. MAR07582, EC 3.2.1.51
   H2O + PA6 => 6-deoxy-L-galactose + de-Fuc form of PA6  (lysosome)
   Genes: FUCA2 or FUCA1

69. MAR07574, EC 3.5.1.26
   de-Fuc form of PA6 + H2O => [protein]-L-asparagine + de-Fuc form of PA6 (wo peptide linkage)  (lysosome)
   Genes: AGA

70. MAR07575, EC 3.2.1.96
   de-Fuc form of PA6 (wo peptide linkage) + H2O => de-Fuc, GlcNAc removed PA6 (wo peptide linkage) + N-acetylglucosamine  (lysosome)
   Genes: ENGASE

71. MAR07576, EC 3.4.16.5, 3.2.1.18, 3.2.1.23
   de-Fuc, GlcNAc removed PA6 (wo peptide linkage) + 2 H2O => l2n2m2mn + 2 N-acetylneuraminate  (lysosome)
   Genes: CTSA or NEU2 or NEU3 or GLB1 or NEU4 or NEU1

72. MAR07577, EC 3.1.6.4, 3.2.1.18, 3.2.1.23, 3.4.16.5
   2 H2O + l2n2m2mn => 2 galactose + n2m2mn  (lysosome)
   Genes: CTSA and GALNS and GLB1 and NEU1

73. MAR07578, EC 3.2.1.52
   2 H2O + n2m2mn => (alpha-D-mannosyl)2-beta-D-mannosyl-N-acetylglucosamine + 2 N-acetylglucosamine  (lysosome)
   Genes: HEXB or HEXD or HEXA

74. MAR07428, EC 3.2.1.24
   (alpha-D-mannosyl)2-beta-D-mannosyl-N-acetylglucosamine + 2 H2O => beta-1,4-mannose-N-acetylglucosamine + 2 mannose  (lysosome)
   Genes: MAN2B2 or MAN2B1 or MAN2C1

75. MAR07429, EC 3.2.1.25
   beta-1,4-mannose-N-acetylglucosamine + H2O => mannose + N-acetylglucosamine  (lysosome)
   Genes: MANBA

76. MAR07585, EC 3.5.1.26
   H2O + n2m2nmasn => [protein]-L-asparagine + n2m2nm  (lysosome)
   Genes: AGA

77. MAR07586
   H2O + n2m2nm => n2m2nmn + N-acetylglucosamine  (lysosome)
   Genes: ENGASE

78. MAR07587, EC 3.2.1.52
   3 H2O + n2m2nmn => (alpha-D-mannosyl)2-beta-D-mannosyl-N-acetylglucosamine + 3 N-acetylglucosamine  (lysosome)
   Genes: HEXB or HEXD or HEXA

79. MAR01532, EC 2.5.1.10
   PPi + trans,trans,cis-geranyl-geranyl-pp <=> dimethylallyl-PP + farnesyl-PP  (cytosol)
   Genes: GGPS1 or FDPS
   Evidence: PMID 9741684, 9054372

80. Farnesyltranstransferase (Trans, Trans, Cis-Geranylgeranyl Diphosphate-Generating) (MAR11409), EC 6.3.2.17
   farnesyl-PP + isopentenyl-pPP => PPi + trans,trans,cis-geranyl-geranyl-pp  (cytosol) Closed in the default model.

81. MAR07254, EC 2.5.1.87
   16 isopentenyl-pPP + trans,trans,cis-geranyl-geranyl-pp => dehydrodolichol-diphosphate + 16 PPi  (cytosol)
   Genes: DHDDS

82. MAR07258
   dehydrodolichol-diphosphate + H2O => dehydrodolichol-phosphate + H+ + Pi  (cytosol)

83. MAR07259
   dehydrodolichol-phosphate + H2O => dehydrodolichol + Pi  (cytosol)

84. MAR07260
   dehydrodolichol + H+ + NADPH => dolichol + NADP+  (cytosol)